Riboflavin metabolism in Salinibacter ruber (strain DSM 13855 / M31)
Subsystem of Path2Models BMID000000141040, a genome-scale metabolic model of Salinibacter ruber (strain DSM 13855 / M31). It holds 11 reactions and 9 genes.
The model assigns no subsystems; reactions are grouped by the KEGG pathway of their KEGG reaction, so a group may be only a fragment of its pathway. Arrows are two-way because the pipeline did not curate directions.

1. ATP:FMN adenylyltransferase, EC 2.7.7.2
   H(+) + ATP + flavin mononucleotide ⇌ diphosphate(3-) + FAD  (intracellular)
   Genes: SRU_1775

2. GTP 7,8-8,9-dihydrolase (diphosphate-forming), EC 3.5.4.25
   3 H2O + GTP ⇌ 2 H(+) + diphosphate(3-) + formate + 2,5-diamino-4-hydroxy-6-(5-phosphonatoribosylamino)pyrimidine(3-)  (intracellular)
   Genes: SRU_0012 or MetaCyc_GCIK_2989_MONOMER

3. 2,5-Diamino-6-hydroxy-4-(5-phosphoribosylamino)-pyrimidine 2-aminohydrolase, EC 3.5.4.26
   H(+) + H2O + 2,5-diamino-4-hydroxy-6-(5-phosphonatoribosylamino)pyrimidine(3-) ⇌ NH4(+) + 5-amino-6-(5-phospho-D-ribosylamino)uracil  (intracellular)
   Genes: SRU_2302

4. 5-amino-6-(5-phosphoribitylamino)uracil:NADP+ 1'-oxidoreductase, EC 1.1.1.193
   H(+) + 5-amino-6-(5-phospho-D-ribosylamino)uracil + NADPH ⇌ 5-amino-6-(5-phospho-D-ribitylamino)uracil + NADP(+)  (intracellular)
   Genes: SRU_2302

5. R07280, EC 3.1.3.-
   5-amino-6-(D-ribitylamino)uracil + phosphate ⇌ 5-amino-6-(5-phospho-D-ribitylamino)uracil + H2O  (intracellular)

6. D-ribulose 5-phosphate formate-lyase (L-3,4-dihydroxybutan-2-one 4-phosphate-forming), EC 4.1.99.12
   H(+) + 1-deoxy-L-glycero-tetrulose 4-phosphate + formate ⇌ D-ribulose 5-phosphate(2-)  (intracellular)
   Genes: SRU_0012

7. riboflavin-5-phosphate phosphohydrolase (acid optimum), EC 3.1.3.-, 3.1.3.2
   H2O + flavin mononucleotide ⇌ riboflavin + phosphate  (intracellular)
   Genes: SRU_1440

8. ATP:riboflavin 5'-phosphotransferase, EC 2.7.1.26
   H(+) + flavin mononucleotide + ADP ⇌ riboflavin + ATP  (intracellular)
   Genes: SRU_1775

9. 6,7-Dimethyl-8-(1-D-ribityl)lumazine:6,7-dimethyl-8-(1-D-ribityl)lumazine 2,3-butanediyltransferase, EC 2.5.1.9
   H(+) + riboflavin + 5-amino-6-(D-ribitylamino)uracil ⇌ H(+) + 2 6,7-dimethyl-8-(1-D-ribityl)lumazine  (intracellular)
   Genes: SRU_2303 or MetaCyc_GCIK_2990_MONOMER or MetaCyc_GCIK_2992_MONOMER

10. 5-amino-6-(D-ribitylamino)uracil butanedionetransferase, EC 2.5.1.78, 2.5.1.9
   H(+) + 6,7-dimethyl-8-(1-D-ribityl)lumazine + 2 H2O + phosphate ⇌ H(+) + 1-deoxy-L-glycero-tetrulose 4-phosphate + 5-amino-6-(D-ribitylamino)uracil  (intracellular)
   Genes: SRU_1068 or MetaCyc_GCIK_2992_MONOMER

11. CTP:riboflavin 5'-phosphotransferase, EC 2.7.1.161
   H(+) + CDP + flavin mononucleotide ⇌ riboflavin + CTP(3-)  (intracellular)
   Genes: SRU_1775